One subsystem of Lactobacillus ghanensis DSM 18630 (Tjmoutinho/Lactobacillus), a genome-scale metabolic model of Liquorilactobacillus ghanensis DSM 18630: 3 reactions and 4 genes.
The model file names no subsystems; reactions are grouped by the subsystem or pathway that their identifiers have in BiGG, VMH, KEGG or MetaCyc, so a group may be only a fragment of its pathway.

reaction | equation | compartment | EC | gene rule | PMID
(S)-3-Hydroxybutanoyl-CoA:NAD+ oxidoreductase | NAD + (S)-3-Hydroxybutyryl-CoA <-> NADH + H+ + Acetoacetyl-CoA | cytosol | 1.1.1.211, 1.1.1.35 | 1423750_._3_._peg_._1048 or 1423750_._3_._peg_._1048 | -
primary_alcohol:NAD+ oxidoreductase | NAD + 1-Alcohol <-> NADH + H+ + RCHO | cytosol | 1.1.1.1, 1.1.1.71 | 1423750_._3_._peg_._1132 or 1423750_._3_._peg_._2125 or 1423750_._3_._peg_._365 | -
Acetyl-CoA:acetyl-CoA C-acetyltransferase | 2 Acetyl-CoA -> CoA + Acetoacetyl-CoA | cytosol | 2.3.1.9 | - | -

Subsystem: Fatty Acid Degradation